UMP biosynthesis II in an organism or community that the file does not name
Subsystem of miBC2022_Adlercreutzia_agrestimuris_DSM109821-draft (thh32/MiMiC2), a genome-scale metabolic model of an organism or community that the file does not name. It holds 11 reactions and 6 genes.

reaction | equation | compartment | EC | gene rule | PMID
Carbon-dioxide:ammonia ligase (ADP-forming,carbamate-phosphorylating) | CO2 + H2O + 2 ATP + NH3 -> 3 H+ + 2 ADP + Phosphate + Carbamoylphosphate | cytosol | 6.3.4.16, 2.7.2.5 | NODE_4_length_266613_cov_517.360375_200923_199706 | -
Carbamoyl-phosphate:L-aspartate carbamoyltransferase | Carbamoylphosphate + L-Aspartate <-> H+ + Phosphate + N-Carbamoyl-L-aspartate | cytosol | 2.1.3.2 | NODE_3_length_287758_cov_510.490171_77840_78733 | -
(S)-Dihydroorotate amidohydrolase | H2O + S-Dihydroorotate <-> H+ + N-Carbamoyl-L-aspartate | cytosol | 3.5.2.3 | NODE_3_length_287758_cov_510.490171_78753_80009 | -
L-Glutamine amidohydrolase | H2O + L-Glutamine -> L-Glutamate + NH3 | cytosol | 6.3.5.4 | NODE_4_length_266613_cov_517.360375_201191_203005 | -
(S)-dihydroorotate:quinone oxidoreductase | S-Dihydroorotate + Ubiquinone-8 -> Orotate + Ubiquinol-8 | cytosol | 1.3.98.1, 1.3.3.1 | NODE_3_length_287758_cov_510.490171_80963_81853 | -
Orotidine-5'-phosphate:diphosphate phospho-alpha-D-ribosyl-transferase | PRPP + Orotate -> H+ + PPi + Orotidylic acid | cytosol | 2.4.2.10 | NODE_1_length_816679_cov_539.332728_183808_183134 | -
orotidine-5'-phosphate carboxy-lyase (UMP-forming) | H+ + Orotidylic acid -> CO2 + UMP | cytosol | 4.1.1.23 | - | -
dihydroorotic acid (menaquinone-8) | S-Dihydroorotate + Menaquinone 8 -> Orotate + Menaquinol 8 | cytosol | 1.3.98.1, 1.3.3.1 | NODE_3_length_287758_cov_510.490171_80963_81853 | -
5-fluorouridine monophosphate:diphosphate phospho-alpha-D-ribosyl-transferase | PRPP + 5-FU -> PPi + 5-Fluorouridine monophosphate | cytosol | 2.4.2.10 | NODE_1_length_816679_cov_539.332728_183808_183134 | -
Fumarate dependent DHORD | Fumarate + S-Dihydroorotate -> Succinate + Orotate | cytosol | 1.3.98.1, 1.3.3.1 | NODE_3_length_287758_cov_510.490171_80963_81853 | -
Dihydroorotate dehydrogenase | O2 + S-Dihydroorotate -> H2O2 + Orotate | cytosol | 1.3.98.1, 1.3.3.1 | NODE_3_length_287758_cov_510.490171_80963_81853 | -

Genes: NODE_4_length_266613_cov_517.360375_200923_199706, NODE_4_length_266613_cov_517.360375_201191_203005, NODE_3_length_287758_cov_510.490171_77840_78733, NODE_1_length_816679_cov_539.332728_183808_183134, NODE_3_length_287758_cov_510.490171_78753_80009, NODE_3_length_287758_cov_510.490171_80963_81853